GCF_001422545 (apachecolab/GEM-Generation-Pipeline): Carbohydrate Metabolism
Organism: an organism or community that the file does not name
4 reactions and 4 genes.
The model file names no subsystems; reactions are grouped by the subsystem or pathway that their identifiers have in BiGG, VMH, KEGG or MetaCyc, so a group may be only a fragment of its pathway.

1. Arabino-3-hexulose-6-P Isomerase (AH6PI)
   D-Fructose 6-phosphate => Arabino-3-hexulose-6-P  (cytosol)
   Genes: WP_200926459.1

2. Ribulose-5-P Synthetase (RU5PS)
   Arabino-3-hexulose-6-P => Formaldehyde + D-Ribulose 5-phosphate  (cytosol)
   Genes: WP_056851640.1

3. Aldose 1-epimerase (GalMr), EC 5.1.3.3
   Alpha D-glucose <=> D-Glucose  (cytosol)
   Genes: WP_056849203.1

4. Salicylate NADH oxygen oxidoreductase 1-hydroxylating (SALCOD)
   2 H+ + Nicotinamide adenine dinucleotide - reduced + O2 + Salicylate => Catechol + CO2 + H2O + Nicotinamide adenine dinucleotide  (cytosol)
   Genes: WP_056851289.1

Genes: WP_200926459.1, WP_056849203.1, WP_056851640.1, WP_056851289.1